A KEGG organism pathway
Organism: Pseudomonas mandelii (Prokaryotes > Bacteria > other Gammaproteobacteria > Pseudomonas) (part 5 of 10)
The steps and any description are KEGG's general ones. This genome's genes are matched to them by orthology.

[Reaction sequence 62]
1) Ectoine <=> N(alpha)-Acetyl-L-2,4-diaminobutyrate. Ectoine + H2O <=> N(alpha)-Acetyl-L-2,4-diaminobutyrate (R09800, EC 3.5.4.44). Catalysed by ectoine hydrolase: OU5_4501.
2) N(alpha)-Acetyl-L-2,4-diaminobutyrate <=> L-2,4-Diaminobutanoate. N(alpha)-Acetyl-L-2,4-diaminobutyrate + H2O <=> L-2,4-Diaminobutanoate + Acetate (R09801, EC 3.5.1.125). Catalysed by N2-acetyl-L-2,4-diaminobutanoate deacetylase: eutE (OU5_4502).
3) L-2,4-Diaminobutanoate <=> L-Aspartate 4-semialdehyde. L-Glutamate + L-Aspartate 4-semialdehyde <=> 2-Oxoglutarate + L-2,4-Diaminobutanoate (R06977, EC 2.6.1.76). Catalysed by diaminobutyrate-2-oxoglutarate transaminase: OU5_1481; L-2,4-diaminobutyrate transaminase: OU5_4505.
4) L-Aspartate 4-semialdehyde <=> L-Aspartate. L-Aspartate 4-semialdehyde + NAD+ + H2O <=> L-Aspartate + NADH + H+ (R09805, EC 1.2.1.-). Catalysed by aspartate-semialdehyde dehydrogenase: OU5_4504.

[Reaction sequence 63]
1) 1,6-Anhydro-N-acetyl-beta-muramate <=> N-Acetylmuramic acid 6-phosphate. ATP + 1,6-Anhydro-N-acetyl-beta-muramate + H2O <=> ADP + N-Acetylmuramic acid 6-phosphate (R12755, EC 2.7.1.170). Catalysed by anhydro-N-acetylmuramic acid kinase: anmK (OU5_4076).
2) N-Acetylmuramic acid 6-phosphate <=> N-Acetylmuramate. N-Acetylmuramic acid 6-phosphate + H2O <=> N-Acetylmuramate + Orthophosphate (R11785, EC 3.1.3.105). Catalysed by N-acetyl-D-muramate 6-phosphate phosphatase: OU5_1725.
3) N-Acetylmuramate <=> N-Acetylmuramic acid alpha-1-phosphate. N-Acetylmuramate + ATP <=> N-Acetylmuramic acid alpha-1-phosphate + ADP (R11024, EC 2.7.1.221). Catalysed by N-acetylmuramate 1-kinase: OU5_4045.
4) N-Acetylmuramic acid alpha-1-phosphate <=> UDP-N-acetylmuramate. N-Acetylmuramic acid alpha-1-phosphate + UTP <=> UDP-N-acetylmuramate + Diphosphate (R11025, EC 2.7.7.99). Catalysed by N-acetyl-alpha-D-muramate 1-phosphate uridylyltransferase: OU5_4046.

[Reaction sequence 64]
1) 3-Phospho-D-glycerate <=> 3-Phosphonooxypyruvate. 3-Phospho-D-glycerate + NAD+ <=> 3-Phosphonooxypyruvate + NADH + H+ (R01513, EC 1.1.1.95). Catalysed by D-3-phosphoglycerate dehydrogenase / 2-oxoglutarate reductase: OU5_3777.
2) 3-Phosphonooxypyruvate <=> O-Phospho-L-serine. O-Phospho-L-serine + 2-Oxoglutarate <=> 3-Phosphonooxypyruvate + L-Glutamate (R04173, EC 2.6.1.52). Catalysed by phosphoserine aminotransferase: OU5_1719.
3) O-Phospho-L-serine <=> L-Serine. O-Phospho-L-serine + H2O <=> L-Serine + Orthophosphate (R00582, EC 3.1.3.3). Catalysed by phosphoserine phosphatase: OU5_2953; phosphoserine / homoserine phosphotransferase: OU5_5380.

[Reaction sequence 65]
1) Chorismate <=> Prephenate (R01715, EC 5.4.99.5). Catalysed by chorismate mutase: OU5_1008; chorismate mutase / prephenate dehydratase: pheA (OU5_1718).
2) Prephenate <=> Phenylpyruvate. Prephenate <=> Phenylpyruvate + H2O + CO2 (R01373, EC 4.2.1.51, 4.2.1.91). Catalysed by cyclohexadienyl dehydratase: OU5_5582; chorismate mutase / prephenate dehydratase: pheA.
3) Phenylpyruvate <=> L-Phenylalanine. L-Phenylalanine + 2-Oxoglutarate <=> Phenylpyruvate + L-Glutamate (R00694, EC 2.6.1.1, 2.6.1.57, 2.6.1.9). Catalysed by aspartate aminotransferase: OU5_5114; histidinol-phosphate aminotransferase: hisC2, hisC1; aromatic-amino-acid transaminase: OU5_5612.

[Reaction sequence 66]
1) Chorismate <=> Prephenate. Reaction R01715 (OU5_1008, pheA), as in step 1 of reaction sequence 65.
2) Prephenate <=> L-Arogenate. Oxaloacetate + L-Arogenate <=> L-Aspartate + Prephenate (R01731, EC 2.6.1.57). Catalysed by aromatic-amino-acid transaminase: OU5_5612.
3) L-Arogenate <=> L-Tyrosine. L-Arogenate + NAD+ <=> L-Tyrosine + CO2 + NADH + H+ (R00732, EC 1.3.1.43). Catalysed by cyclohexadieny/prephenate dehydrogenase / 3-phosphoshikimate 1-carboxyvinyltransferase: OU5_1716.

[Reaction sequence 67]
1) L-Glutamate <=> L-Glutamyl 5-phosphate. ATP + L-Glutamate <=> ADP + L-Glutamyl 5-phosphate (R00239, EC 2.7.2.11). Catalysed by glutamate 5-kinase: OU5_4329.
2) L-Glutamyl 5-phosphate <=> L-Glutamate 5-semialdehyde. L-Glutamate 5-semialdehyde + Orthophosphate + NADP+ <=> L-Glutamyl 5-phosphate + NADPH + H+ (R03313, EC 1.2.1.41). Catalysed by glutamate-5-semialdehyde dehydrogenase: OU5_0810, proA (OU5_4206).
3) L-Glutamate 5-semialdehyde <=> (S)-1-Pyrroline-5-carboxylate. L-Glutamate 5-semialdehyde <=> (S)-1-Pyrroline-5-carboxylate + H2O (R03314). Non-enzymatic.
4) (S)-1-Pyrroline-5-carboxylate <=> L-Proline. L-Proline + NADP+ <=> (S)-1-Pyrroline-5-carboxylate + NADPH + H+ (R01251, EC 1.5.1.2). Catalysed by pyrroline-5-carboxylate reductase: OU5_3849, OU5_5960.

[Reaction sequence 68]
1) alpha-D-Glucose <=> alpha-D-Glucose 6-phosphate. ATP + alpha-D-Glucose <=> ADP + alpha-D-Glucose 6-phosphate (R01786, EC 2.7.1.2). Catalysed by glucokinase: OU5_4906.
2) alpha-D-Glucose 6-phosphate <=> D-Glucose 1-phosphate. D-Glucose 1-phosphate <=> alpha-D-Glucose 6-phosphate (R00959, EC 5.4.2.2). Catalysed by phosphoglucomutase: OU5_0336; phosphomannomutase / phosphoglucomutase: OU5_3610.
3) D-Glucose 1-phosphate <=> UDP-glucose. UTP + D-Glucose 1-phosphate <=> Diphosphate + UDP-glucose (R00289, EC 2.7.7.9). Catalysed by UTP--glucose-1-phosphate uridylyltransferase: galU (OU5_0181), OU5_5518.

[Reaction sequence 69]
1) Choline <=> Betaine aldehyde. Choline + Acceptor <=> Betaine aldehyde + Reduced acceptor (R01025, EC 1.1.99.1). Catalysed by choline dehydrogenase: betA (OU5_3932).
2) Betaine aldehyde <=> Betaine. Betaine aldehyde + NAD+ + H2O <=> Betaine + NADH + 2 H+ (R02565, EC 1.2.1.8). Catalysed by betaine-aldehyde dehydrogenase: OU5_0855, betB (OU5_3933), OU5_4819. Alternatively: Betaine aldehyde + NADP+ + H2O <=> Betaine + NADPH + 2 H+ (R02566, EC 1.2.1.8). Catalysed by betaine-aldehyde dehydrogenase: OU5_0855, betB, OU5_4819.

[Reaction sequence 70]
1) Nitrate <=> Nitrite. Reaction R00798 (narG, narH, OU5_5405, narI), as in step 1 of reaction sequence 44. Alternatively: Nitrate + Hydroquinone <=> Nitrite + Quinone + H2O (R09497, EC 1.7.5.1). Catalysed by nitrate reductase / nitrite oxidoreductase, alpha subunit: narG; nitrate reductase / nitrite oxidoreductase, beta subunit: narH; nitrate reductase gamma subunit: narI.
2) Nitrite <=> Ammonia. Ammonia + 3 NAD+ + 2 H2O <=> Nitrite + 3 NADH + 3 H+ (R00787, EC 1.7.1.15, 1.7.1.4). Catalysed by nitrite reductase (NADH) large subunit: OU5_0401, OU5_P0235; nitrite reductase (NADH) small subunit: OU5_0402, OU5_P0234; nitrite reductase [NAD(P)H] large subunit: OU5_5406.

[Reaction sequence 71]
1) Phosphatidate <=> CDP-diacylglycerol. CTP + Phosphatidate <=> Diphosphate + CDP-diacylglycerol (R01799, EC 2.7.7.41). Catalysed by phosphatidate cytidylyltransferase: OU5_2293, OU5_5897.
2) CDP-diacylglycerol <=> Phosphatidylserine. CDP-diacylglycerol + L-Serine <=> CMP + Phosphatidylserine (R01800, EC 2.7.8.8). Catalysed by CDP-diacylglycerol---serine O-phosphatidyltransferase: OU5_0542; CDP-diacylglycerol---serine O-phosphatidyltransferase: OU5_4403.
3) Phosphatidylserine <=> Phosphatidylethanolamine. Phosphatidylserine <=> Phosphatidylethanolamine + CO2 (R02055, EC 4.1.1.65). Catalysed by phosphatidylserine decarboxylase: psd (OU5_2950).

[Reaction sequence 72]
1) Carbamoyl phosphate + L-Ornithine <=> L-Citrulline. Carbamoyl phosphate + L-Ornithine <=> Orthophosphate + L-Citrulline (R01398, EC 2.1.3.3). Catalysed by ornithine carbamoyltransferase: OU5_4758, OU5_4897.
2) L-Citrulline + L-Aspartate <=> N-(L-Arginino)succinate. ATP + L-Citrulline + L-Aspartate <=> AMP + Diphosphate + N-(L-Arginino)succinate (R01954, EC 6.3.4.5). Catalysed by argininosuccinate synthase: argG (OU5_4770).
3) N-(L-Arginino)succinate <=> L-Arginine + Fumarate. N-(L-Arginino)succinate <=> Fumarate + L-Arginine (R01086, EC 4.3.2.1). Catalysed by argininosuccinate lyase: argH1 (OU5_0519), argH2 (OU5_3677).

[Reaction sequence 73]
1) D-Arginine <=> 5-Guanidino-2-oxopentanoate. D-Arginine + Acceptor + H2O <=> 5-Guanidino-2-oxopentanoate + Ammonia + Reduced acceptor (R11018, EC 1.4.99.6). Catalysed by D-arginine dehydrogenase: OU5_2436.
2) 5-Guanidino-2-oxopentanoate <=> L-Arginine. 5-Guanidino-2-oxopentanoate + NADH + H+ + Ammonia <=> L-Arginine + NAD+ + H2O (R11031, EC 1.4.1.25). Catalysed by L-arginine dehydrogenase: OU5_2435. Alternatively: 5-Guanidino-2-oxopentanoate + NADPH + H+ + Ammonia <=> L-Arginine + NADP+ + H2O (R11032, EC 1.4.1.25). Catalysed by L-arginine dehydrogenase: OU5_2435.

[Reaction sequence 74]
1) D-Fructose 6-phosphate <=> D-Mannose 6-phosphate. D-Mannose 6-phosphate <=> D-Fructose 6-phosphate (R00772, EC 5.3.1.8). Catalysed by mannose-1-phosphate guanylyltransferase / mannose-6-phosphate isomerase: OU5_2458, OU5_3476.
2) D-Mannose 6-phosphate <=> D-Mannose 1-phosphate (R01818, EC 5.4.2.8). Catalysed by phosphomannomutase / phosphoglucomutase: OU5_3610.
3) D-Mannose 1-phosphate <=> GDP-mannose. GTP + D-Mannose 1-phosphate <=> Diphosphate + GDP-mannose (R00885, EC 2.7.7.13). Catalysed by mannose-1-phosphate guanylyltransferase / mannose-6-phosphate isomerase: OU5_2458, OU5_3476.

[Reaction sequence 75]
1) GDP-mannose <=> GDP-4-dehydro-6-deoxy-D-mannose. GDP-mannose <=> GDP-4-dehydro-6-deoxy-D-mannose + H2O (R00888, EC 4.2.1.47). Catalysed by GDPmannose 4,6-dehydratase: OU5_3477.
2) GDP-4-dehydro-6-deoxy-D-mannose <=> GDP-6-deoxy-D-mannose. GDP-6-deoxy-D-mannose + NAD+ <=> GDP-4-dehydro-6-deoxy-D-mannose + NADH + H+ (R03397, EC 1.1.1.281). Catalysed by GDP-4-dehydro-6-deoxy-D-mannose reductase: OU5_3478. Alternatively: GDP-6-deoxy-D-mannose + NADP+ <=> GDP-4-dehydro-6-deoxy-D-mannose + NADPH + H+ (R03399, EC 1.1.1.281). Catalysed by GDP-4-dehydro-6-deoxy-D-mannose reductase: OU5_3478.

[Reaction sequence 76]
1) L-Serine <=> O-Acetyl-L-serine. L-Serine + Acetyl-CoA <=> O-Acetyl-L-serine + CoA (R00586, EC 2.3.1.30). Catalysed by serine O-acetyltransferase: OU5_3238, OU5_4643.
2) O-Acetyl-L-serine + Hydrogen sulfide <=> L-Cysteine. O-Acetyl-L-serine + Hydrogen sulfide <=> L-Cysteine + Acetate (R00897, EC 2.5.1.47). Catalysed by cysteine synthase: cysK (OU5_1936), OU5_2179.

[Reaction sequence 77]
1) L-Serine + L-Homocysteine <=> L-Cystathionine. L-Serine + L-Homocysteine <=> L-Cystathionine + H2O (R01290, EC 4.2.1.22). Catalysed by cystathionine beta-synthase: OU5_5248.
2) L-Cystathionine <=> L-Cysteine. L-Cystathionine + H2O <=> L-Cysteine + Ammonia + 2-Oxobutanoate (R01001, EC 4.4.1.1). Catalysed by cystathionine gamma-lyase: OU5_5249.

[Reaction sequence 78]
1) L-Glutamate <=> gamma-L-Glutamyl-L-cysteine. ATP + L-Glutamate + L-Cysteine <=> ADP + Orthophosphate + gamma-L-Glutamyl-L-cysteine (R00894, EC 6.3.2.2). Catalysed by glutamate---cysteine ligase: gshA (OU5_3228); glutamate---cysteine ligase / carboxylate-amine ligase: OU5_1079.
2) gamma-L-Glutamyl-L-cysteine <=> Glutathione. ATP + gamma-L-Glutamyl-L-cysteine + Glycine <=> ADP + Orthophosphate + Glutathione (R00497, EC 6.3.2.3). Catalysed by glutathione synthase: OU5_3860.

[Reaction sequence 79]
1) Acetyl-CoA <=> Acetyl phosphate. Acetyl-CoA + Orthophosphate <=> CoA + Acetyl phosphate (R00230, EC 2.3.1.8). Catalysed by phosphate acetyltransferase: OU5_0232; phosphate acetyltransferase: OU5_2524.
2) Acetyl phosphate <=> Acetate. ATP + Acetate <=> ADP + Acetyl phosphate (R00315, EC 2.7.2.1). Catalysed by acetate kinase: OU5_0231.

[Reaction sequence 80]
1) L-Proline <=> (S)-1-Pyrroline-5-carboxylate. L-Proline + Quinone <=> (S)-1-Pyrroline-5-carboxylate + Hydroquinone (R01253, EC 1.5.5.2). Catalysed by RHH-type transcriptional regulator, proline utilization regulon repressor / proline dehydrogenase / delta 1-pyrroline-5-carboxylate dehydrogenase: OU5_3011.
2) (S)-1-Pyrroline-5-carboxylate <=> L-Glutamate 5-semialdehyde. L-Glutamate 5-semialdehyde <=> (S)-1-Pyrroline-5-carboxylate + H2O (R03314). Non-enzymatic.
3) L-Glutamate 5-semialdehyde <=> L-Glutamate. L-Glutamate 5-semialdehyde + NADP+ + H2O <=> L-Glutamate + NADPH + H+ (R13148, EC 1.2.1.88). Catalysed by RHH-type transcriptional regulator, proline utilization regulon repressor / proline dehydrogenase / delta 1-pyrroline-5-carboxylate dehydrogenase: OU5_3011.

[Reaction sequence 81 (genes listed for only part of it)]
1) Uroporphyrinogen III <=> Precorrin 2. Reaction R03194 (cysG, nirE, OU5_5404, OU5_P0216, OU5_3681), as in step 1 of reaction sequence 9.
2) Precorrin 2 <=> Sirohydrochlorin. Reaction R03947 (cysG), as in step 7 of reaction sequence 23.
3) Sirohydrochlorin <=> Cobalt-sirohydrochlorin. Reaction R05807. No gene is listed for this step.
4) Cobalt-sirohydrochlorin <=> Cobalt-factor III. Cobalt-sirohydrochlorin + S-Adenosyl-L-methionine <=> Cobalt-factor III + S-Adenosyl-L-homocysteine (R05808, EC 2.1.1.151). Catalysed by precorrin-2/cobalt-factor-2 C20-methyltransferase: cobI.
5) Cobalt-factor III <=> Cobalt-precorrin 4. S-Adenosyl-L-methionine + Cobalt-factor III + Reduced acceptor <=> S-Adenosyl-L-homocysteine + Cobalt-precorrin 4 + Acceptor (R11580, EC 2.1.1.272). Catalysed by cobalt-precorrin 5A hydrolase / cobalt-factor III methyltransferase / precorrin-3B C17-methyltransferase: OU5_2846.
6) Cobalt-precorrin 4 <=> Cobalt-precorrin 5A. Cobalt-precorrin 4 + S-Adenosyl-L-methionine <=> Cobalt-precorrin 5A + S-Adenosyl-L-homocysteine (R05810, EC 2.1.1.271). Catalysed by precorrin-4/cobalt-precorrin-4 C11-methyltransferase: OU5_0080.
7) Cobalt-precorrin 5A <=> Cobalt-precorrin 5B. Cobalt-precorrin 5A + H2O <=> Cobalt-precorrin 5B + Acetaldehyde (R07772, EC 3.7.1.12). Catalysed by cobalt-precorrin 5A hydrolase: OU5_0081; cobalt-precorrin 5A hydrolase / cobalt-factor III methyltransferase / precorrin-3B C17-methyltransferase: OU5_2846.
8) Cobalt-precorrin 5B <=> Cobalt-precorrin 6. Cobalt-precorrin 5B + S-Adenosyl-L-methionine <=> Cobalt-precorrin 6 + S-Adenosyl-L-homocysteine (R07773, EC 2.1.1.195). Catalysed by cobalt-precorrin-5B (C1)-methyltransferase: cbiD (OU5_2852).
9) Cobalt-precorrin 6 <=> Cobalt-dihydro-precorrin 6. Cobalt-precorrin 6 + NADH + H+ <=> Cobalt-dihydro-precorrin 6 + NAD+ (R05812, EC 1.3.1.106). Catalysed by precorrin-6A/cobalt-precorrin-6A reductase: cobK.
10) Cobalt-dihydro-precorrin 6 <=> Cobalt-precorrin 7. Cobalt-dihydro-precorrin 6 + S-Adenosyl-L-methionine <=> Cobalt-precorrin 7 + S-Adenosyl-L-homocysteine + CO2 (R07774, EC 2.1.1.196). Catalysed by precorrin-6B C5,15-methyltransferase / cobalt-precorrin-6B C5,C15-methyltransferase: OU5_2851.
11) Cobalt-precorrin 7 <=> Cobalt-precorrin 8. Cobalt-precorrin 7 + S-Adenosyl-L-methionine <=> Cobalt-precorrin 8 + S-Adenosyl-L-homocysteine (R07775, EC 2.1.1.289). Catalysed by precorrin-6B C5,15-methyltransferase / cobalt-precorrin-6B C5,C15-methyltransferase: OU5_2851.
12) Cobalt-precorrin 8 <=> Cobyrinate (R05814, EC 5.4.99.60). Catalysed by precorrin-8X/cobalt-precorrin-8 methylmutase: OU5_2848.
13) Cobyrinate <=> Cob(II)yrinate a,c diamide. Cobyrinate + 2 L-Glutamine + 2 ATP + 2 H2O <=> Cob(II)yrinate a,c diamide + 2 L-Glutamate + 2 ADP + 2 Orthophosphate (R05815, EC 6.3.5.11). Catalysed by cobyrinic acid a,c-diamide synthase: OU5_5262.

[Reaction sequence 82 (genes listed for only part of it)]
1) UDP-N-acetyl-alpha-D-glucosamine <=> UDP-3-O-(3-hydroxytetradecanoyl)-N-acetylglucosamine. (3R)-3-Hydroxytetradecanoyl-[acyl-carrier protein] + UDP-N-acetyl-alpha-D-glucosamine <=> Acyl-carrier protein + UDP-3-O-(3-hydroxytetradecanoyl)-N-acetylglucosamine (R04567, EC 2.3.1.129). Catalysed by UDP-N-acetylglucosamine acyltransferase: lpxA (OU5_2286).
2) UDP-3-O-(3-hydroxytetradecanoyl)-N-acetylglucosamine <=> UDP-3-O-(3-hydroxytetradecanoyl)-D-glucosamine. UDP-3-O-(3-hydroxytetradecanoyl)-N-acetylglucosamine + H2O <=> UDP-3-O-(3-hydroxytetradecanoyl)-D-glucosamine + Acetate (R04587, EC 3.5.1.108). Catalysed by UDP-3-O-[3-hydroxymyristoyl] N-acetylglucosamine deacetylase: lpxC (OU5_4540).
3) UDP-3-O-(3-hydroxytetradecanoyl)-D-glucosamine <=> UDP-2,3-bis(3-hydroxytetradecanoyl)glucosamine. UDP-3-O-(3-hydroxytetradecanoyl)-D-glucosamine + (3R)-3-Hydroxytetradecanoyl-[acyl-carrier protein] <=> UDP-2,3-bis(3-hydroxytetradecanoyl)glucosamine + Acyl-carrier protein (R04550, EC 2.3.1.191). Catalysed by UDP-3-O-[3-hydroxymyristoyl] glucosamine N-acyltransferase: lpxD (OU5_2288).
4) UDP-2,3-bis(3-hydroxytetradecanoyl)glucosamine <=> Lipid X. UDP-2,3-bis(3-hydroxytetradecanoyl)glucosamine + H2O <=> UMP + Lipid X (R04549, EC 3.6.1.54). Catalysed by UDP-2,3-diacylglucosamine hydrolase: lpxH (OU5_1221).
5) UDP-2,3-bis(3-hydroxytetradecanoyl)glucosamine + Lipid X <=> Lipid A disaccharide. UDP-2,3-bis(3-hydroxytetradecanoyl)glucosamine + Lipid X <=> UDP + Lipid A disaccharide (R04606, EC 2.4.1.182). Catalysed by lipid-A-disaccharide synthase: lpxB (OU5_2285).
6) Lipid A disaccharide <=> 2,3,2'3'-Tetrakis(3-hydroxytetradecanoyl)-D-glucosaminyl-1,6-beta-D-glucosamine 1,4'-bisphosphate. ATP + Lipid A disaccharide <=> ADP + 2,3,2'3'-Tetrakis(3-hydroxytetradecanoyl)-D-glucosaminyl-1,6-beta-D-glucosamine 1,4'-bisphosphate (R04657, EC 2.7.1.130). Catalysed by tetraacyldisaccharide 4'-kinase: lpxK (OU5_1820).
7) 2,3,2'3'-Tetrakis(3-hydroxytetradecanoyl)-D-glucosaminyl-1,6-beta-D-glucosamine 1,4'-bisphosphate <=> 3-Deoxy-D-manno-octulosonyl-lipid IV(A). 2,3,2'3'-Tetrakis(3-hydroxytetradecanoyl)-D-glucosaminyl-1,6-beta-D-glucosamine 1,4'-bisphosphate + CMP-3-deoxy-D-manno-octulosonate <=> 3-Deoxy-D-manno-octulosonyl-lipid IV(A) + CMP (R04658, EC 2.4.99.12). Catalysed by 3-deoxy-D-manno-octulosonic-acid transferase: OU5_2968.
8) 3-Deoxy-D-manno-octulosonyl-lipid IV(A) <=> KDO2-lipid IVA. 3-Deoxy-D-manno-octulosonyl-lipid IV(A) + CMP-3-deoxy-D-manno-octulosonate <=> KDO2-lipid IVA + CMP (R05074, EC 2.4.99.13). Catalysed by 3-deoxy-D-manno-octulosonic-acid transferase: OU5_2968.
9) KDO2-lipid IVA <=> Lauroyl-KDO2-lipid IV(A). Dodecanoyl-[acyl-carrier protein] + KDO2-lipid IVA <=> Lauroyl-KDO2-lipid IV(A) + Acyl-carrier protein (R05146, EC 2.3.1.241). Catalysed by Kdo2-lipid IVA lauroyltransferase/acyltransferase: OU5_3437, OU5_5315.
10) Lauroyl-KDO2-lipid IV(A) <=> KDO2-lipid A. Reaction R05075. No gene is listed for this step.

[Reaction sequence 83 (genes listed for only part of it)]
1) L-Aspartate <=> 4-Phospho-L-aspartate. Reaction R00480 (OU5_5011), as in step 1 of reaction sequence 11.
2) 4-Phospho-L-aspartate <=> L-Aspartate 4-semialdehyde. Reaction R02291 (OU5_5628), as in step 2 of reaction sequence 11.
3) L-Aspartate 4-semialdehyde <=> L-Homoserine. Reaction R01773 (OU5_2374), as in step 3 of reaction sequence 33. Alternatively: Reaction R01775 (OU5_2374), as in step 3 of reaction sequence 33.
4) L-Homoserine <=> O-Succinyl-L-homoserine. Succinyl-CoA + L-Homoserine <=> CoA + O-Succinyl-L-homoserine (R01777, EC 2.3.1.46). Catalysed by homoserine O-acetyltransferase/O-succinyltransferase: OU5_3846.
5) O-Succinyl-L-homoserine <=> L-Cystathionine. Reaction R03260. No gene is listed for this step.
6) From the product of step 3: L-Homoserine <=> O-Phospho-L-homoserine. Reaction R01771 (OU5_5380, OU5_3388), as in step 4 of reaction sequence 33.
7) O-Phospho-L-homoserine <=> L-Cystathionine. Reaction R13363. No gene is listed for this step.
8) L-Cystathionine <=> L-Homocysteine. L-Cystathionine + H2O <=> L-Homocysteine + Ammonia + Pyruvate (R01286, EC 4.4.1.13). Catalysed by cysteine-S-conjugate beta-lyase: uvs11 (OU5_0368).
9) L-Homocysteine <=> L-Methionine. 5-Methyltetrahydrofolate + L-Homocysteine <=> Tetrahydrofolate + L-Methionine (R00946, EC 2.1.1.13). Catalysed by 5-methyltetrahydrofolate--homocysteine methyltransferase: OU5_0076. Alternatively: 5-Methyltetrahydropteroyltri-L-glutamate + L-Homocysteine <=> Tetrahydropteroyltri-L-glutamate + L-Methionine (R04405, EC 2.1.1.14). Catalysed by 5-methyltetrahydropteroyltriglutamate--homocysteine methyltransferase: OU5_4725.

[Reaction sequence 84 (genes listed for only part of it)]
1) Acetyl-CoA <=> Pyruvate. Reaction R01196 or R10866. No gene is listed for this step.
2) Pyruvate <=> Phosphoenolpyruvate. ATP + Pyruvate + H2O <=> AMP + Phosphoenolpyruvate + Orthophosphate (R00199, EC 2.7.9.2). Catalysed by pyruvate, water dikinase: pes (OU5_0233), OU5_5396.
3) Phosphoenolpyruvate <=> Oxaloacetate. Orthophosphate + Oxaloacetate <=> H2O + Phosphoenolpyruvate + CO2 (R00345, EC 4.1.1.31). Catalysed by phosphoenolpyruvate carboxylase: ppc (OU5_2330).
Alternative to steps 2-3: Pyruvate <=> Oxaloacetate. ATP + Pyruvate + HCO3- <=> ADP + Orthophosphate + Oxaloacetate (R00344, EC 6.4.1.1). Catalysed by pyruvate carboxylase subunit A: accC (OU5_3519); pyruvate carboxylase subunit B: OU5_3520.
4) Oxaloacetate <=> (S)-Malate. Reaction R00342. No gene is listed for this step.
5) (S)-Malate <=> Fumarate. Reaction R01082 (OU5_4832, OU5_1736, OU5_2556), as in step 9 of reaction sequence 3.
6) Fumarate <=> Succinate. Reaction R02164 (sdhA, sdhB, sdhC, sdhD), as in step 8 of reaction sequence 3.
7) Succinate <=> Succinyl-CoA. Reaction R00405 (sucD, sucC), as in step 7 of reaction sequence 3.
8) Succinyl-CoA <=> 2-Oxoglutarate. Reaction R01197. No gene is listed for this step.
9) 2-Oxoglutarate <=> Isocitrate. Reaction R00267 (icd, OU5_1177), as in step 3 of reaction sequence 3.
10) Isocitrate <=> cis-Aconitate. Reaction R01900 (OU5_5458, acnB), as in step 2 of reaction sequence 3.
11) cis-Aconitate <=> Citrate. Reaction R01325 (OU5_5458, acnB), as in step 2 of reaction sequence 3.
12) Citrate <=> (3S)-Citryl-CoA. Reaction R01322. No gene is listed for this step.
13) (3S)-Citryl-CoA <=> Oxaloacetate + Acetyl-CoA. Reaction R00354. No gene is listed for this step.

[Reaction sequence 85 (genes listed for only part of it)]
1) D-Glyceraldehyde 3-phosphate + Pyruvate <=> 1-Deoxy-D-xylulose 5-phosphate. Pyruvate + D-Glyceraldehyde 3-phosphate <=> 1-Deoxy-D-xylulose 5-phosphate + CO2 (R05636, EC 2.2.1.7). Catalysed by 1-deoxy-D-xylulose-5-phosphate synthase: dxs (OU5_4172).
2) 1-Deoxy-D-xylulose 5-phosphate <=> 2-C-Methyl-D-erythritol 4-phosphate. 2-C-Methyl-D-erythritol 4-phosphate + NADP+ <=> 1-Deoxy-D-xylulose 5-phosphate + NADPH + H+ (R05688, EC 1.1.1.267). Catalysed by 1-deoxy-D-xylulose-5-phosphate reductoisomerase: dxr (OU5_2292).
3) 2-C-Methyl-D-erythritol 4-phosphate <=> 4-(Cytidine 5'-diphospho)-2-C-methyl-D-erythritol. 2-C-Methyl-D-erythritol 4-phosphate + CTP <=> 4-(Cytidine 5'-diphospho)-2-C-methyl-D-erythritol + Diphosphate (R05633, EC 2.7.7.60). Catalysed by 2-C-methyl-D-erythritol 4-phosphate cytidylyltransferase: ispD (OU5_2275).
4) 4-(Cytidine 5'-diphospho)-2-C-methyl-D-erythritol <=> 2-Phospho-4-(cytidine 5'-diphospho)-2-C-methyl-D-erythritol. 4-(Cytidine 5'-diphospho)-2-C-methyl-D-erythritol + ATP <=> 2-Phospho-4-(cytidine 5'-diphospho)-2-C-methyl-D-erythritol + ADP (R05634, EC 2.7.1.148). Catalysed by 4-diphosphocytidyl-2-C-methyl-D-erythritol kinase: ispE (OU5_4441).
5) 2-Phospho-4-(cytidine 5'-diphospho)-2-C-methyl-D-erythritol <=> 2-C-Methyl-D-erythritol 2,4-cyclodiphosphate. 2-Phospho-4-(cytidine 5'-diphospho)-2-C-methyl-D-erythritol <=> 2-C-Methyl-D-erythritol 2,4-cyclodiphosphate + CMP (R05637, EC 4.6.1.12). Catalysed by 2-C-methyl-D-erythritol 2,4-cyclodiphosphate synthase: ispF (OU5_2271).
6) 2-C-Methyl-D-erythritol 2,4-cyclodiphosphate <=> 1-Hydroxy-2-methyl-2-butenyl 4-diphosphate. 2-C-Methyl-D-erythritol 2,4-cyclodiphosphate + 2 Reduced ferredoxin <=> 1-Hydroxy-2-methyl-2-butenyl 4-diphosphate + H2O + 2 Oxidized ferredoxin (R08689, EC 1.17.7.1). Catalysed by (E)-4-hydroxy-3-methylbut-2-enyl-diphosphate synthase: ispG (OU5_4656). Alternatively: 1-Hydroxy-2-methyl-2-butenyl 4-diphosphate + H2O + Oxidized flavodoxin <=> 2-C-Methyl-D-erythritol 2,4-cyclodiphosphate + Reduced flavodoxin (R10859, EC 1.17.7.3). Catalysed by (E)-4-hydroxy-3-methylbut-2-enyl-diphosphate synthase: ispG.
7) 1-Hydroxy-2-methyl-2-butenyl 4-diphosphate <=> Isopentenyl diphosphate. 1-Hydroxy-2-methyl-2-butenyl 4-diphosphate + 2 Reduced ferredoxin + 2 H+ <=> Isopentenyl diphosphate + 2 Oxidized ferredoxin + H2O (R05884, EC 1.17.7.4). Catalysed by 4-hydroxy-3-methylbut-2-en-1-yl diphosphate reductase: ispH (OU5_4337).
8) Isopentenyl diphosphate <=> Dimethylallyl diphosphate. Reaction R01123. No gene is listed for this step.

[Reaction sequence 86 (genes listed for only part of it)]
1) L-Lysine <=> D-Lysine (R00460, EC 5.1.1.10). Catalysed by amino-acid racemase: OU5_0628.
2) D-Lysine <=> 6-Amino-2-oxohexanoate. Reaction R13034. No gene is listed for this step.
3) 6-Amino-2-oxohexanoate <=> Delta1-Piperideine-2-carboxylate. 6-Amino-2-oxohexanoate <=> Delta1-Piperideine-2-carboxylate + H2O (R04175). Non-enzymatic.
4) Delta1-Piperideine-2-carboxylate <=> L-Pipecolate. L-Pipecolate + NADP+ <=> Delta1-Piperideine-2-carboxylate + NADPH + H+ (R02203, EC 1.5.1.21). Catalysed by delta1-piperideine-2-carboxylate reductase: OU5_0213.
5) L-Pipecolate <=> (S)-2,3,4,5-Tetrahydropyridine-2-carboxylate. (S)-2,3,4,5-Tetrahydropyridine-2-carboxylate <=> L-Pipecolate (R08414). Catalysed by L-pipecolate oxidase: OU5_2904.
6) (S)-2,3,4,5-Tetrahydropyridine-2-carboxylate <=> L-2-Aminoadipate 6-semialdehyde. Reaction R02317. No gene is listed for this step.
7) L-2-Aminoadipate 6-semialdehyde <=> L-2-Aminoadipate (R13037). Catalysed by L-aminoadipate-semialdehyde dehydrogenase: OU5_2905.
8) L-2-Aminoadipate <=> 2-Oxoadipate. L-2-Aminoadipate + 2-Oxoglutarate <=> 2-Oxoadipate + L-Glutamate (R01939, EC 2.6.1.39). Catalysed by 2-aminoadipate transaminase: OU5_2513.
9) 2-Oxoadipate <=> (R)-2-Hydroxyglutarate. 2-Oxoadipate + Oxygen <=> (R)-2-Hydroxyglutarate + CO2 (R13011, EC 1.13.11.93). Catalysed by 2-oxoadipate dioxygenase/decarboxylase: OU5_5859.
10) (R)-2-Hydroxyglutarate <=> 2-Oxoglutarate (R13036, EC 1.1.-.-). Catalysed by (R)-2-hydroxyglutarate dehydrogenase: OU5_P0238.
11) 2-Oxoglutarate <=> Succinate. Reaction R12216. No gene is listed for this step.

[Reaction sequence 87 (genes listed for only part of it)]
1) Sulfur-carrier protein <=> Adenylyl-[sulfur-carrier protein]. Reaction R07459. No gene is listed for this step.
2) Adenylyl-[sulfur-carrier protein] <=> Thiocarboxy-[sulfur-carrier protein]. [Enzyme]-S-sulfanylcysteine + Adenylyl-[sulfur-carrier protein] + Reduced acceptor <=> AMP + Thiocarboxy-[sulfur-carrier protein] + [Enzyme]-cysteine + Acceptor (R07461, EC 2.8.1.4). Catalysed by tRNA uracil 4-sulfurtransferase: thiI (OU5_3118).
3) New starting compound: Glycine <=> Iminoglycine. Glycine + Oxygen <=> Iminoglycine + Hydrogen peroxide (R07463, EC 1.4.3.19). Catalysed by glycine oxidase: OU5_4345.
4) 1-Deoxy-D-xylulose 5-phosphate + Iminoglycine + Thiocarboxy-[sulfur-carrier protein] <=> 2-[(2R,5Z)-2-Carboxy-4-methylthiazol-5(2H)-ylidene]ethyl phosphate. 1-Deoxy-D-xylulose 5-phosphate + Iminoglycine + Thiocarboxy-[sulfur-carrier protein] <=> 2-[(2R,5Z)-2-Carboxy-4-methylthiazol-5(2H)-ylidene]ethyl phosphate + Sulfur-carrier protein + 2 H2O (R10247, EC 2.8.1.10). Catalysed by thiazole synthase: thiG (OU5_3838).
5) 2-[(2R,5Z)-2-Carboxy-4-methylthiazol-5(2H)-ylidene]ethyl phosphate <=> 2-(2-Carboxy-4-methylthiazol-5-yl)ethyl phosphate. Reaction R09977. No gene is listed for this step.
6) New starting compound: Aminoimidazole ribotide <=> 4-Amino-2-methyl-5-(phosphooxymethyl)pyrimidine. Aminoimidazole ribotide + S-Adenosyl-L-methionine <=> 4-Amino-2-methyl-5-(phosphooxymethyl)pyrimidine + 5'-Deoxyadenosine + L-Methionine + Formate + CO (R03472, EC 4.1.99.17). Catalysed by phosphomethylpyrimidine synthase: thiC (OU5_2966).
7) 4-Amino-2-methyl-5-(phosphooxymethyl)pyrimidine <=> 4-Amino-5-hydroxymethyl-2-methylpyrimidine diphosphate. ATP + 4-Amino-2-methyl-5-(phosphooxymethyl)pyrimidine <=> ADP + 4-Amino-5-hydroxymethyl-2-methylpyrimidine diphosphate (R04509, EC 2.7.4.7). Catalysed by hydroxymethylpyrimidine/phosphomethylpyrimidine kinase: OU5_4237.
8) 4-Amino-5-hydroxymethyl-2-methylpyrimidine diphosphate + 2-(2-Carboxy-4-methylthiazol-5-yl)ethyl phosphate <=> Thiamin monophosphate. 4-Amino-5-hydroxymethyl-2-methylpyrimidine diphosphate + 2-(2-Carboxy-4-methylthiazol-5-yl)ethyl phosphate <=> Thiamin monophosphate + Diphosphate + CO2 (R10712, EC 2.5.1.3). Catalysed by thiamine-phosphate pyrophosphorylase: thiE (OU5_4236).
9) Thiamin monophosphate <=> Thiamin diphosphate. ATP + Thiamin monophosphate <=> ADP + Thiamin diphosphate (R00617, EC 2.7.4.16). Catalysed by thiamine-monophosphate kinase: OU5_4165.

[Reaction sequence 88]
1) L-Glutamine <=> Carbamoyl phosphate. 2 ATP + L-Glutamine + HCO3- + H2O <=> 2 ADP + Orthophosphate + L-Glutamate + Carbamoyl phosphate (R00575, EC 6.3.5.5). Catalysed by carbamoyl-phosphate synthase large subunit: OU5_2643; carbamoyl-phosphate synthase small subunit: OU5_2644.
2) Carbamoyl phosphate <=> N-Carbamoyl-L-aspartate. Carbamoyl phosphate + L-Aspartate <=> Orthophosphate + N-Carbamoyl-L-aspartate (R01397, EC 2.1.3.2). Catalysed by aspartate carbamoyltransferase catalytic subunit: pyrB (OU5_3855).
3) N-Carbamoyl-L-aspartate <=> (S)-Dihydroorotate. (S)-Dihydroorotate + H2O <=> N-Carbamoyl-L-aspartate (R01993, EC 3.5.2.3). Catalysed by dihydroorotase: OU5_3496, OU5_3854, pyrC (OU5_4768).
4) (S)-Dihydroorotate <=> Orotate. (S)-Dihydroorotate + Quinone <=> Orotate + Hydroquinone (R01868, EC 1.3.5.2). Catalysed by dihydroorotate dehydrogenase: pyrD (OU5_5411).
5) Orotate + 5-Phospho-alpha-D-ribose 1-diphosphate <=> Orotidine 5'-phosphate. Orotidine 5'-phosphate + Diphosphate <=> Orotate + 5-Phospho-alpha-D-ribose 1-diphosphate (R01870, EC 2.4.2.10). Catalysed by orotate phosphoribosyltransferase: pyrE (OU5_3608).
6) Orotidine 5'-phosphate <=> UMP. Orotidine 5'-phosphate <=> UMP + CO2 (R00965, EC 4.1.1.23). Catalysed by orotidine-5'-phosphate decarboxylase: OU5_5100.

[Reaction sequence 89 (genes listed for only part of it)]
1) Glycine <=> L-Serine. Reaction R00945 (glyA3, glyA1), as in step 4 of reaction sequence 28.
2) L-Serine <=> Hydroxypyruvate. Reaction R00588. No gene is listed for this step.
3) Hydroxypyruvate <=> D-Glycerate. D-Glycerate + NAD+ <=> Hydroxypyruvate + NADH + H+ (R01388, EC 1.1.1.29, 1.1.1.81). Catalysed by glycerate dehydrogenase: OU5_4485; glyoxylate/hydroxypyruvate/2-ketogluconate reductase: OU5_2469.

This pathway is Metabolic pathways - Pseudomonas mandelii.
KEGG pathway pman01100
